A KEGG organism pathway
Organism: Pseudomonas aeruginosa RP73 (Prokaryotes > Bacteria > other Gammaproteobacteria > Pseudomonas)
The steps and any description are KEGG's general ones. This genome's genes are matched to them by orthology.

## Reactions
N-Acylsphingosine => Sphingosine. N-Acylsphingosine + H2O <=> Fatty acid + Sphingosine (R01494, EC 3.5.1.23). Catalysed by neutral ceramidase: M062_04110.
Dihydroceramide => Sphinganine. Dihydroceramide + H2O <=> Fatty acid + Sphinganine (R06518, EC 3.5.1.23). Catalysed by neutral ceramidase: M062_04110.
Phytoceramide => Phytosphingosine. Phytoceramide + H2O <=> Fatty acid + Phytosphingosine (R06528, EC 3.5.1.23). Catalysed by neutral ceramidase: M062_04110.

The pathway described above: Sphingolipid metabolism - Pseudomonas aeruginosa RP73
KEGG pathway prp00600
Class: Metabolism > Lipid metabolism
